A KEGG organism pathway
Organism: Streptomyces griseoviridis (Prokaryotes > Bacteria > Actinomycetota > Streptomyces)
Projected from a reference pathway through KEGG orthologs, so not all of it need apply to this organism.

Reaction sequence 1
(1) Pyruvate => (S)-2-Acetolactate. (S)-2-Acetolactate + CO2 <=> 2 Pyruvate (R00226, EC 2.2.1.6). Catalysed by acetolactate synthase I/II/III large subunit: ELQ87_01310, ELQ87_07730, ELQ87_12005, ELQ87_24740, ELQ87_33045; acetolactate synthase I/III small subunit: ilvN (ELQ87_12000).
(2) (S)-2-Acetolactate <=> 3-Hydroxy-3-methyl-2-oxobutanoic acid (R05071, EC 1.1.1.86). Catalysed by ketol-acid reductoisomerase: ilvC (ELQ87_11995).
(3) 3-Hydroxy-3-methyl-2-oxobutanoic acid => (R)-2,3-Dihydroxy-3-methylbutanoate. (R)-2,3-Dihydroxy-3-methylbutanoate + NADP+ <=> 3-Hydroxy-3-methyl-2-oxobutanoic acid + NADPH + H+ (R04440, EC 1.1.1.86). Catalysed by ketol-acid reductoisomerase: ilvC.
* Alternative to steps 2-3: (S)-2-Acetolactate => (R)-2,3-Dihydroxy-3-methylbutanoate. (R)-2,3-Dihydroxy-3-methylbutanoate + NADP+ <=> (S)-2-Acetolactate + NADPH + H+ (R04439, EC 1.1.1.86). Catalysed by ketol-acid reductoisomerase: ilvC.
(4) (R)-2,3-Dihydroxy-3-methylbutanoate => 3-Methyl-2-oxobutanoic acid. (R)-2,3-Dihydroxy-3-methylbutanoate <=> 3-Methyl-2-oxobutanoic acid + H2O (R04441, EC 4.2.1.9). Catalysed by dihydroxy-acid dehydratase: ELQ87_17045.
(5) 3-Methyl-2-oxobutanoic acid <=> L-Valine. L-Valine + 2-Oxoglutarate <=> 3-Methyl-2-oxobutanoic acid + L-Glutamate (R01214, EC 2.6.1.42). Catalysed by branched-chain amino acid aminotransferase: ELQ87_11955, ELQ87_32040, ELQ87_39235.
(6) New starting compound: 2-Oxobutanoate => (S)-2-Aceto-2-hydroxybutanoate. Pyruvate + 2-Oxobutanoate <=> (S)-2-Aceto-2-hydroxybutanoate + CO2 (R08648, EC 2.2.1.6). Catalysed by acetolactate synthase I/II/III large subunit: ELQ87_01310, ELQ87_07730, ELQ87_12005, ELQ87_24740, ELQ87_33045; acetolactate synthase I/III small subunit: ilvN.
(7) (S)-2-Aceto-2-hydroxybutanoate <=> (R)-3-Hydroxy-3-methyl-2-oxopentanoate (R05069, EC 1.1.1.86). Catalysed by ketol-acid reductoisomerase: ilvC.
(8) (R)-3-Hydroxy-3-methyl-2-oxopentanoate => (R)-2,3-Dihydroxy-3-methylpentanoate. (R)-2,3-Dihydroxy-3-methylpentanoate + NADP+ <=> (R)-3-Hydroxy-3-methyl-2-oxopentanoate + NADPH + H+ (R05068, EC 1.1.1.86). Catalysed by ketol-acid reductoisomerase: ilvC.
(9) (R)-2,3-Dihydroxy-3-methylpentanoate => (S)-3-Methyl-2-oxopentanoic acid. (R)-2,3-Dihydroxy-3-methylpentanoate <=> (S)-3-Methyl-2-oxopentanoic acid + H2O (R05070, EC 4.2.1.9). Catalysed by dihydroxy-acid dehydratase: ELQ87_17045.
(10) (S)-3-Methyl-2-oxopentanoic acid <=> L-Isoleucine. L-Isoleucine + 2-Oxoglutarate <=> (S)-3-Methyl-2-oxopentanoic acid + L-Glutamate (R02199, EC 2.6.1.42). Catalysed by branched-chain amino acid aminotransferase: ELQ87_11955, ELQ87_32040, ELQ87_39235.

Reaction sequence 2
(1) Oxaloacetate + Acetyl-CoA => Citrate. Citrate + CoA <=> Acetyl-CoA + H2O + Oxaloacetate (R00351, EC 2.3.3.1, 2.3.3.5). Catalysed by citrate synthase: ELQ87_10575, ELQ87_21770, ELQ87_24975; 2-methylcitrate synthase: ELQ87_02230.
(2) Citrate => Isocitrate. Citrate <=> cis-Aconitate + H2O (R01325, EC 4.2.1.3). Catalysed by aconitate hydratase A / 2-methylisocitrate dehydratase: acnA (ELQ87_09230). Then: Isocitrate <=> cis-Aconitate + H2O (R01900, EC 4.2.1.3). Catalysed by aconitate hydratase A / 2-methylisocitrate dehydratase: acnA. Alternatively: Citrate <=> Isocitrate (R01324, EC 4.2.1.3). Catalysed by aconitate hydratase A / 2-methylisocitrate dehydratase: acnA.
(3) Isocitrate => 2-Oxoglutarate. Isocitrate + NADP+ <=> Oxalosuccinate + NADPH + H+ (R01899, EC 1.1.1.42). Catalysed by isocitrate dehydrogenase: ELQ87_04510. Then: Oxalosuccinate <=> 2-Oxoglutarate + CO2 (R00268, EC 1.1.1.42). Catalysed by isocitrate dehydrogenase: ELQ87_04510. Alternatively: Isocitrate + NADP+ <=> 2-Oxoglutarate + CO2 + NADPH + H+ (R00267, EC 1.1.1.42). Catalysed by isocitrate dehydrogenase: ELQ87_04510.

Reaction sequence 3
(1) L-Glutamate => N-Acetyl-L-glutamate. Acetyl-CoA + L-Glutamate <=> CoA + N-Acetyl-L-glutamate (R00259, EC 2.3.1.1). Catalysed by amino-acid N-acetyltransferase: ELQ87_17160; glutamate N-acetyltransferase / amino-acid N-acetyltransferase: argJ (ELQ87_31850); N-acetylglutamate synthase: ELQ87_13765.
(2) N-Acetyl-L-glutamate => N-Acetyl-L-glutamate 5-phosphate. ATP + N-Acetyl-L-glutamate <=> ADP + N-Acetyl-L-glutamate 5-phosphate (R02649, EC 2.7.2.8). Catalysed by acetylglutamate kinase: argB (ELQ87_31855).
(3) N-Acetyl-L-glutamate 5-phosphate => N-Acetyl-L-glutamate 5-semialdehyde. N-Acetyl-L-glutamate 5-semialdehyde + Orthophosphate + NADP+ <=> N-Acetyl-L-glutamate 5-phosphate + NADPH + H+ (R03443, EC 1.2.1.38). Catalysed by N-acetyl-gamma-glutamyl-phosphate reductase: ELQ87_31845.
(4) N-Acetyl-L-glutamate 5-semialdehyde => N-Acetylornithine. N-Acetylornithine + 2-Oxoglutarate <=> N-Acetyl-L-glutamate 5-semialdehyde + L-Glutamate (R02283, EC 2.6.1.11). Catalysed by acetylornithine/N-succinyldiaminopimelate aminotransferase: ELQ87_31860.
(5) N-Acetylornithine => L-Ornithine. N-Acetylornithine + L-Glutamate <=> L-Ornithine + N-Acetyl-L-glutamate (R02282, EC 2.3.1.35). Catalysed by glutamate N-acetyltransferase / amino-acid N-acetyltransferase: argJ.

Reaction sequence 4
(1) 3-Methyl-2-oxobutanoic acid + Acetyl-CoA => alpha-Isopropylmalate. alpha-Isopropylmalate + CoA <=> Acetyl-CoA + 3-Methyl-2-oxobutanoic acid + H2O (R01213, EC 2.3.3.13). Catalysed by 2-isopropylmalate synthase: ELQ87_07670, ELQ87_08140, ELQ87_11950, leuA (ELQ87_26725).
(2) alpha-Isopropylmalate => (2R,3S)-3-Isopropylmalate. alpha-Isopropylmalate <=> 2-Isopropylmaleate + H2O (R03968, EC 4.2.1.33). Catalysed by 3-isopropylmalate/(R)-2-methylmalate dehydratase large subunit: leuC (ELQ87_11820); 3-isopropylmalate/(R)-2-methylmalate dehydratase small subunit: leuD (ELQ87_11815). Then: (2R,3S)-3-Isopropylmalate <=> 2-Isopropylmaleate + H2O (R04001, EC 4.2.1.33). Catalysed by 3-isopropylmalate/(R)-2-methylmalate dehydratase large subunit: leuC; 3-isopropylmalate/(R)-2-methylmalate dehydratase small subunit: leuD.
(3) (2R,3S)-3-Isopropylmalate => 4-Methyl-2-oxopentanoate. (2R,3S)-3-Isopropylmalate + NAD+ <=> (2S)-2-Isopropyl-3-oxosuccinate + NADH + H+ (R04426, EC 1.1.1.85). Catalysed by 3-isopropylmalate dehydrogenase: ELQ87_11960. Then: 4-Methyl-2-oxopentanoate + CO2 <=> (2S)-2-Isopropyl-3-oxosuccinate (R01652). Non-enzymatic.

Reaction sequence 5
(1) L-Aspartate => 4-Phospho-L-aspartate. ATP + L-Aspartate <=> ADP + 4-Phospho-L-aspartate (R00480, EC 2.7.2.4). Catalysed by aspartate kinase: ELQ87_17985.
(2) 4-Phospho-L-aspartate => L-Aspartate 4-semialdehyde. L-Aspartate 4-semialdehyde + Orthophosphate + NADP+ <=> 4-Phospho-L-aspartate + NADPH + H+ (R02291, EC 1.2.1.11). Catalysed by aspartate-semialdehyde dehydrogenase: ELQ87_17980, ELQ87_26045.
(3) L-Aspartate 4-semialdehyde => L-2,4-Diaminobutanoate. L-Glutamate + L-Aspartate 4-semialdehyde <=> 2-Oxoglutarate + L-2,4-Diaminobutanoate (R06977, EC 2.6.1.76). Catalysed by diaminobutyrate-2-oxoglutarate transaminase: ectB (ELQ87_00240), ectB (ELQ87_30220).
(4) L-2,4-Diaminobutanoate => N(gamma)-Acetyldiaminobutyrate. L-2,4-Diaminobutanoate + Acetyl-CoA <=> N(gamma)-Acetyldiaminobutyrate + CoA (R06978, EC 2.3.1.178). Catalysed by L-2,4-diaminobutyric acid acetyltransferase: ectA (ELQ87_00235), ectA (ELQ87_30225).
(5) N(gamma)-Acetyldiaminobutyrate => Ectoine. N(gamma)-Acetyldiaminobutyrate <=> H2O + Ectoine (R06979, EC 4.2.1.108). Catalysed by L-ectoine synthase: ELQ87_00215, ELQ87_30215.

Reaction sequence 6 (genes listed for only part of it)
(1) Pyruvate => (R)-2-Methylmalate. Reaction R07399. No gene is listed for this step.
(2) (R)-2-Methylmalate => 2-Methylmaleate. (R)-2-Methylmalate <=> 2-Methylmaleate + H2O (R03896, EC 4.2.1.35). Catalysed by 3-isopropylmalate/(R)-2-methylmalate dehydratase large subunit: leuC; 3-isopropylmalate/(R)-2-methylmalate dehydratase small subunit: leuD.
(3) 2-Methylmaleate => D-erythro-3-Methylmalate. 2-Methylmaleate + H2O <=> D-erythro-3-Methylmalate (R03898, EC 4.2.1.35). Catalysed by 3-isopropylmalate/(R)-2-methylmalate dehydratase large subunit: leuC; 3-isopropylmalate/(R)-2-methylmalate dehydratase small subunit: leuD.
(4) D-erythro-3-Methylmalate => 2-Oxobutanoate. 2-Oxobutanoate + CO2 + NADH + H+ <=> D-erythro-3-Methylmalate + NAD+ (R00994, EC 1.1.1.85). Catalysed by 3-isopropylmalate dehydrogenase: ELQ87_11960.

Further reactions
* 2-Oxoglutarate <=> L-Glutamate. L-Alanine + 2-Oxoglutarate <=> Pyruvate + L-Glutamate (R00258, EC 2.6.1.2). Catalysed by alanine-synthesizing transaminase: ELQ87_07270, ELQ87_07700, ELQ87_14350.
* Links 2-Oxoglutarate + L-Phenylalanine and L-Glutamate + Phenylpyruvate. L-Phenylalanine + 2-Oxoglutarate <=> Phenylpyruvate + L-Glutamate (R00694, EC 2.6.1.1). Catalysed by aspartate aminotransferase: ELQ87_16050.
* Links 2-Oxoglutarate + L-Tyrosine and L-Glutamate + 3-(4-Hydroxyphenyl)pyruvate. L-Tyrosine + 2-Oxoglutarate <=> 3-(4-Hydroxyphenyl)pyruvate + L-Glutamate (R00734, EC 2.6.1.1). Catalysed by aspartate aminotransferase: ELQ87_16050.
* 2-Oxoglutarate => Succinyl-CoA. 2 Reduced ferredoxin + Succinyl-CoA + CO2 + 2 H+ <=> 2 Oxidized ferredoxin + 2-Oxoglutarate + CoA (R01197, EC 1.2.7.11, 1.2.7.3). Catalysed by 2-oxoglutarate/2-oxoacid ferredoxin oxidoreductase subunit alpha: ELQ87_16220; 2-oxoglutarate/2-oxoacid ferredoxin oxidoreductase subunit beta: ELQ87_16225.
* 2-Oxoglutarate => Succinyl-CoA. 2-Oxoglutarate + CoA + NAD+ <=> Succinyl-CoA + CO2 + NADH + H+ (R08549, EC 1.2.1.105). Catalysed by dihydrolipoyl dehydrogenase: lpdA (ELQ87_28425); multifunctional 2-oxoglutarate metabolism enzyme: ELQ87_13040.
* 2-Oxoadipate => Glutaryl-CoA. 2-Oxoadipate + CoA + NAD+ <=> Glutaryl-CoA + CO2 + NADH + H+ (R01933, EC 1.2.1.-). Catalysed by dihydrolipoyl dehydrogenase: lpdA.
* Pyruvate => Acetyl-CoA. Pyruvate + CoA + NAD+ <=> Acetyl-CoA + CO2 + NADH + H+ (R00209, EC 1.2.1.104). Catalysed by pyruvate dehydrogenase E1 component: aceE (ELQ87_27410), aceE (ELQ87_28410); dihydrolipoyl dehydrogenase: lpdA; pyruvate dehydrogenase E2 component (dihydrolipoyllysine-residue acetyltransferase): sucB (ELQ87_28420).
* Pyruvate => Acetyl-CoA. 2 Reduced ferredoxin + Acetyl-CoA + CO2 + 2 H+ <=> 2 Oxidized ferredoxin + Pyruvate + CoA (R01196, EC 1.2.7.11). Catalysed by 2-oxoglutarate/2-oxoacid ferredoxin oxidoreductase subunit alpha: ELQ87_16220; 2-oxoglutarate/2-oxoacid ferredoxin oxidoreductase subunit beta: ELQ87_16225.
* 3-Methyl-2-oxobutanoic acid => 2-Methylpropanoyl-CoA. 3-Methyl-2-oxobutanoic acid + CoA + NAD+ <=> 2-Methylpropanoyl-CoA + CO2 + NADH + H+ (R01210, EC 1.2.1.25). Catalysed by 2-oxoisovalerate dehydrogenase E1 component subunit alpha: pdhA (ELQ87_03555), pdhA (ELQ87_18875), pdhA (ELQ87_18945), pdhA (ELQ87_39220); 2-oxoisovalerate dehydrogenase E1 component subunit beta: ELQ87_03550, ELQ87_18870, ELQ87_18940, ELQ87_39225; dihydrolipoyl dehydrogenase: lpdA; 2-oxoisovalerate dehydrogenase E2 component (dihydrolipoyl transacylase): ELQ87_03545, ELQ87_18865, ELQ87_18935, ELQ87_39230.
* 2-Oxobutanoate <=> (S)-2-Aminobutanoate. (S)-2-Aminobutanoate + 2-Oxoglutarate <=> 2-Oxobutanoate + L-Glutamate (R10991, EC 2.6.1.42). Catalysed by branched-chain amino acid aminotransferase: ELQ87_11955, ELQ87_32040, ELQ87_39235.
* (S)-3-Methyl-2-oxopentanoic acid => (S)-2-Methylbutanoyl-CoA. (S)-3-Methyl-2-oxopentanoic acid + CoA + NAD+ <=> (S)-2-Methylbutanoyl-CoA + CO2 + NADH + H+ (R03171, EC 1.2.1.25). Catalysed by 2-oxoisovalerate dehydrogenase E1 component subunit alpha: pdhA; 2-oxoisovalerate dehydrogenase E1 component subunit beta: ELQ87_03550, ELQ87_18870, ELQ87_18940, ELQ87_39225; dihydrolipoyl dehydrogenase: lpdA; 2-oxoisovalerate dehydrogenase E2 component (dihydrolipoyl transacylase): ELQ87_03545, ELQ87_18865, ELQ87_18935, ELQ87_39230.
* Oxaloacetate <=> L-Aspartate. L-Aspartate + 2-Oxoglutarate <=> Oxaloacetate + L-Glutamate (R00355, EC 2.6.1.1). Catalysed by aspartate aminotransferase: ELQ87_16050.
* alpha-Isopropylmalate => (2R,3S)-3-Isopropylmalate. (2R,3S)-3-Isopropylmalate <=> alpha-Isopropylmalate (R10170, EC 4.2.1.33). Catalysed by 3-isopropylmalate/(R)-2-methylmalate dehydratase large subunit: leuC; 3-isopropylmalate/(R)-2-methylmalate dehydratase small subunit: leuD.
* (2R,3S)-3-Isopropylmalate => 4-Methyl-2-oxopentanoate. (2R,3S)-3-Isopropylmalate + NAD+ <=> 4-Methyl-2-oxopentanoate + CO2 + NADH + H+ (R10052, EC 1.1.1.85). Catalysed by 3-isopropylmalate dehydrogenase: ELQ87_11960.
* 4-Methyl-2-oxopentanoate <=> L-Leucine. L-Leucine + 2-Oxoglutarate <=> 4-Methyl-2-oxopentanoate + L-Glutamate (R01090, EC 2.6.1.42). Catalysed by branched-chain amino acid aminotransferase: ELQ87_11955, ELQ87_32040, ELQ87_39235.
* 4-Methyl-2-oxopentanoate => 3-Methylbutanoyl-CoA. 4-Methyl-2-oxopentanoate + CoA + NAD+ <=> 3-Methylbutanoyl-CoA + CO2 + NADH + H+ (R01651, EC 1.2.1.25). Catalysed by 2-oxoisovalerate dehydrogenase E1 component subunit alpha: pdhA; 2-oxoisovalerate dehydrogenase E1 component subunit beta: ELQ87_03550, ELQ87_18870, ELQ87_18940, ELQ87_39225; dihydrolipoyl dehydrogenase: lpdA; 2-oxoisovalerate dehydrogenase E2 component (dihydrolipoyl transacylase): ELQ87_03545, ELQ87_18865, ELQ87_18935, ELQ87_39230.
* 2-(2'-Methylthio)ethylmalic acid <=> 3-(2'-Methylthio)ethylmalic acid (R08620, EC 4.2.1.170). Catalysed by 3-isopropylmalate/(R)-2-methylmalate dehydratase large subunit: leuC.
* Links 2-Oxo-5-methylthiopentanoic acid and Homomethionine. 2-Oxo-5-methylthiopentanoic acid + L-Amino acid <=> Homomethionine + 2-Oxo acid (R08622, EC 2.6.1.-). Catalysed by branched-chain amino acid aminotransferase: ELQ87_11955, ELQ87_32040, ELQ87_39235.
* 2-(3'-Methylthio)propylmalic acid <=> 3-(3'-Methylthio)propylmalic acid (R08624, EC 4.2.1.170). Catalysed by 3-isopropylmalate/(R)-2-methylmalate dehydratase large subunit: leuC.
* Links 2-Oxo-6-methylthiohexanoic acid and Dihomomethionine. 2-Oxo-6-methylthiohexanoic acid + L-Amino acid <=> Dihomomethionine + 2-Oxo acid (R08626, EC 2.6.1.-). Catalysed by branched-chain amino acid aminotransferase: ELQ87_11955, ELQ87_32040, ELQ87_39235.
* 2-(4'-Methylthio)butylmalic acid <=> 3-(4'-Methylthio)butylmalic acid (R08628, EC 4.2.1.170). Catalysed by 3-isopropylmalate/(R)-2-methylmalate dehydratase large subunit: leuC.
* 2-(5'-Methylthio)pentylmalic acid <=> 3-(5'-Methylthio)pentylmalic acid (R08634, EC 4.2.1.170). Catalysed by 3-isopropylmalate/(R)-2-methylmalate dehydratase large subunit: leuC.
* 2-(6'-Methylthio)hexylmalic acid <=> 3-(6'-Methylthio)hexylmalic acid (R08641, EC 4.2.1.170). Catalysed by 3-isopropylmalate/(R)-2-methylmalate dehydratase large subunit: leuC.
* 2-(7'-Methylthio)heptylmalic acid <=> 3-(7'-Methylthio)heptylmalic acid (R08645, EC 4.2.1.170). Catalysed by 3-isopropylmalate/(R)-2-methylmalate dehydratase large subunit: leuC.

This pathway is 2-Oxocarboxylic acid metabolism - Streptomyces griseoviridis.
KEGG pathway sgd01210
Class: Pathway map

2-Oxocarboxylic acids, also called 2-oxo acids and alpha-keto acids, are the most elementary set of metabolites that includes pyruvate (2-oxopropanoate), 2-oxobutanoate, oxaloacetate (2-oxosuccinate) and 2-oxoglutarate. This diagram illustrates the architecture of chain extension and modification reaction modules for 2-oxocarboxylic acids. The chain extension module RM001 is a tricarboxylic pathway where acetyl-CoA derived carbon is used to extend the chain length by one. The chain modification modules RM002 (including RM032) and RM033, together with a reductive amination step (RC00006 or RC00036), generate basic and branched-chain amino acids, respectively. The modification module RM030 is used in the biosynthesis of glucosinolates, a class of plant secondary metabolites, for conversion to oxime followed by addition of thio-glucose moiety. Furthermore, the chain extension from 2-oxoadipate to 2-oxosuberate is followed by coenzyme B biosynthesis in methonogenic archaea.

Modules complete in this genome
* Valine/isoleucine biosynthesis, pyruvate => valine / 2-oxobutanoate => isoleucine (M00019)
* Ornithine biosynthesis, glutamate => ornithine (M00028)
* Ectoine biosynthesis, aspartate => ectoine (M00033)
* Citrate cycle, first carbon oxidation, oxaloacetate => 2-oxoglutarate (M00010)
* Citrate cycle, second carbon oxidation, 2-oxoglutarate => oxaloacetate (M00011)
* Leucine biosynthesis, 2-oxoisovalerate => 2-oxoisocaproate (M00432)
* Pyruvate oxidation, pyruvate => acetyl-CoA (M00307)

Related pathways
* Citrate cycle (TCA cycle); Arginine biosynthesis; Alanine, aspartate and glutamate metabolism; Glycine, serine and threonine metabolism; Cysteine and methionine metabolism; Valine, leucine and isoleucine biosynthesis; Lysine biosynthesis; Lysine degradation; Pyruvate metabolism; Propanoate metabolism; Methane metabolism
